One subsystem of modelGb1_bin17 (Angione-Lab/XTREAM-WP2-metabolic-modelling), a genome-scale metabolic model of an organism or community that the file does not name: 14 reactions.
The model file names no subsystems; reactions are grouped by the subsystem or pathway that their identifiers have in BiGG, VMH, KEGG or MetaCyc, so a group may be only a fragment of its pathway.

1. Acetaldehyde reversible transport
   Acetaldehyde [extracellular space] ⇌ Acetaldehyde [cytosol]
   Genes: none (spontaneous)

2. CO2 transporter via diffusion
   CO2 [extracellular space] ⇌ CO2 [cytosol]
   Genes: none (spontaneous)

3. Ethanol reversible transport
   Ethanol [extracellular space] ⇌ Ethanol [cytosol]

4. D glucosamine 6 phosphate reversible uniport
   D-Glucosamine 6-phosphate [extracellular space] ⇌ D-Glucosamine 6-phosphate [cytosol]

5. H2O transport via diffusion
   H2O [extracellular space] ⇌ H2O [cytosol]
   Genes: none (spontaneous)

6. Nicotinic acid transport
   Nicotinate [extracellular space] ⇌ Nicotinate [cytosol]

7. Nmntp
   H+ [extracellular space] + NMN [extracellular space] → H+ [cytosol] + NMN [cytosol]

8. NO transport (diffusion)
   Nitric oxide [extracellular space] ⇌ Nitric oxide [cytosol]

9. L-phenylalanine transport via diffusion (extracellular to cytosol)
   L-Phenylalanine [extracellular space] ⇌ L-Phenylalanine [cytosol]

10. Putrescine/ornithine antiporter
   Ornithine [cytosol] + Putrescine [extracellular space] ⇌ Ornithine [extracellular space] + Putrescine [cytosol]

11. D-ribose transport via diffusion
   D-Ribose [extracellular space] ⇌ D-Ribose [cytosol]

12. L-tyrosine transport
   L-Tyrosine [extracellular space] ⇌ L-Tyrosine [cytosol]

13. Uracil transport via facilated diffusion
   Uracil [extracellular space] ⇌ Uracil [cytosol]

14. D xylose reversible transport
   D-Xylose [extracellular space] ⇌ D-Xylose [cytosol]

Subsystem: Transport, extracellular